Pathway: Pathogenic Escherichia coli infection - Shigella boydii Sb227 (serotype 4)
KEGG pathway sbo05130
Organism: Shigella boydii Sb227 (serotype 4) (Prokaryotes > Bacteria > Enterobacteria > Shigella)
Projected from a reference pathway through KEGG orthologs, so not all of it need apply to this organism.
Class: Human Diseases > Infectious disease: bacterial

Genes
- gapA (SBO_1316): glyceraldehyde-3-phosphate dehydrogenase A [K00134; EC 1.2.1.12]
- gapC (SBO_1671): Glyceraldehyde-3-phosphate dehydrogenase [K00134; EC 1.2.1.12]
- SBO_P147: conserved hypothetical protein [K23654]
